Reactions with no subsystem in Clostridium saudiense (part 6 of 12)
Subsystem of communityA_1414720_3_modelXA_1469948_3_model (LuisSoares/MMinte), a genome-scale metabolic model of Clostridium saudiense. It holds 2163 reactions and 1299 genes.

- Caffeoyl CoA + Cyanin <=> CoA + Cyanidin 3 glucoside 5 caffeoylglucoside in the cytosol_0. hydroxycinnamoyl CoA anthocyanidin 3 5 diglucoside 5 O glucoside 6 O hydroxycinnamoyltransferase, encoded by fig|1414720.3.peg.2419.
- NADPH + H + 2 Demethylmenaquinone 8 => NADP + 2 Demethylmenaquinol 8 in the cytosol_0. quinone reductase, encoded by unknown genes and (fig|1414720.3.peg.294).
- ATP + NH3 + Undecaprenyl diphospho N acetylmuramoyl N acetylglucosamine L alanyl D glutamyl L lysyl D alanyl D alanine => ADP + Phosphate + H + Undecaprenyl diphospho N acetylmuramoyl N acetylglucosamine L alanyl D glutaminyl L lysyl D alanyl D alanine in the cytosol_0. Undecaprenyl diphospho N acetylmuramoyl N acetylglucosamine, encoded by fig|1414720.3.peg.3195.
- 2 5 Aminolevulinate => 2 H2O + H + Porphobilinogen in the cytosol_0. 5 aminolevulinate hydro lyase adding 5 aminolevulinate and cyclizing porphobilinogen forming, encoded by fig|1414720.3.peg.650.
- H2O + 4 Porphobilinogen => 4 NH3 + Hydroxymethylbilane in the cytosol_0. porphobilinogen 4 2 carboxyethyl 3 carboxymethylpyrrol 2 ylmethyltransferase hydrolysing, encoded by fig|1414720.3.peg.652.
- Hydroxymethylbilane <=> H2O + UroporphyrinogenIII in the cytosol_0. Hydroxymethylbilane hydro lyasecyclizing, encoded by fig|1414720.3.peg.651.
- Caffeoyl CoA + Delphin <=> CoA + Delphinidin 3 glucoside 5 caffoyl glucoside in the cytosol_0. hydroxycinnamoyl CoA anthocyanidin 3 5 diglucoside 5 O glucoside 6 O hydroxycinnamoyltransferase, encoded by fig|1414720.3.peg.2419.
- H2O + Benzamide => NH3 + Benzoate in the cytosol_0. Acylamide aminohydrolase, encoded by fig|1414720.3.peg.2361.
- Tartrate => H2O + Oxaloacetate in the cytosol_0. R tartrate hydro lyase oxaloacetate forming, encoded by (fig|1414720.3.peg.2880) or (fig|1414720.3.peg.2881).
- H2O + CELB => 2 beta D Glucose in the cytosol_0. cellobiose glucohydrolase, encoded by ((fig|1414720.3.peg.1173) or (fig|1414720.3.peg.1610) or (fig|1414720.3.peg.2083) or (fig|1414720.3.peg.2085)) or (fig|1414720.3.peg.1834).
- ATP + Inositol 1 3 4 trisphosphate <=> ADP + Inositol 1 3 4 5 tetrakisphosphate in the cytosol_0. ATP 1D myo inositol 1 3 4 trisphosphate 5 phosphotransferase, encoded by fig|1414720.3.peg.3308.
- H + L Threonine phosphate => CO2 + R 1 Aminopropan 2 yl phosphate in the cytosol_0. L threonine O 3 phosphate carboxy lyase, encoded by fig|1414720.3.peg.526.
- NAD + 5beta Cholestane 3alpha 7alpha 26 triol <=> NADH + H + 3alpha 7alpha Dihydroxy 5beta cholestan 26 al in the cytosol_0. R04805, encoded by (fig|1414720.3.peg.679) or (fig|1414720.3.peg.2154).
- Xylose <=> D Lyxulose in the cytosol_0. D xylose aldose ketose isomerase, encoded by (fig|1414720.3.peg.2133) or (fig|1414720.3.peg.471).
- H2O + NAD + 3 Methylsalicylaldehyde <=> NADH + 2 H + 3 Methylsalicylate in the cytosol_0. R06914, encoded by fig|1414720.3.peg.2828.
- => RNA transcription in the cytosol_0. RNA transcription, encoded by (fig|1414720.3.peg.1280) and (fig|1414720.3.peg.1099) and (fig|1414720.3.peg.1415) and unknown gene and (fig|1414720.3.peg.2891) and unknown genes and (fig|1414720.3.peg.3189) and (fig|1414720.3.peg.1304) and (fig|1414720.3.peg.3188) and unknown gene and (fig|1414720.3.peg.168).
- H2O + 2 3 Cyclic CMP => H + 3 CMP in the cytosol_0. 2 3 Cyclic CMP 3 nucleotidohydrolase, encoded by fig|1414720.3.peg.2476.
- H2O + 4 Guanidinobutanamide => NH3 + 4 Guanidinobutanoate in the cytosol_0. 4 Guanidinobutanamide amidohydrolase, encoded by fig|1414720.3.peg.2361.
- H2O + Digalacturonate <=> 2 D Galacturonate in the cytosol_0. R07413, encoded by (fig|1414720.3.peg.1631) or (fig|1414720.3.peg.2462).
- ATP + D Galacturonate <=> ADP + H + D Galacturonate 1 phosphate in the cytosol_0. ATP D galacturonate 1 phosphotransferase, encoded by fig|1414720.3.peg.1885.
- H2O + H + 4 Imidazolone 5 propanoate => N Formimino L glutamate in the cytosol_0. 4 imidazolone 5 propanoate amidohydrolase, encoded by fig|1414720.3.peg.1070.
- H2O + AMP => Phosphate + Adenosine in the cytosol_0. Adenosine 5 monophosphate phosphohydrolase, encoded by fig|1414720.3.peg.125.
- 2 H + Cobalt precorrin 8 <=> Cobyrinate in the cytosol_0. R05814, encoded by fig|1414720.3.peg.191.
- H2O + Dihydrophloroglucinol <=> H + 3 Hydroxy 5 oxohexanoate in the cytosol_0. R07831, encoded by fig|1414720.3.peg.1732.
- 2 H2O + Arabinan => 3 L Arabinose in the cytosol_0. alpha N arabinofuranosidase, encoded by fig|1414720.3.peg.2163.
- ATP + L Arabinose <=> ADP + H + beta L Arabinose 1 phosphate in the cytosol_0. ATP L arabinose 1 phosphotransferase, encoded by fig|1414720.3.peg.2151.
- L Arabinose <=> L Ribulose in the cytosol_0. L Arabinose aldose ketose isomerase, encoded by (fig|1414720.3.peg.2161) or ((fig|1414720.3.peg.813) or (fig|1414720.3.peg.2873)).
- ATP + L Ribulose <=> ADP + H + L ribulose 5 phosphate in the cytosol_0. ATP L ribulose 5 phosphotransferase, encoded by fig|1414720.3.peg.2159.
- L ribulose 5 phosphate <=> L Xylulose 5 phosphate in the cytosol_0. L ribulose 5 phosphate 3 epimerase, encoded by fig|1414720.3.peg.436.
- NADP + L Lyxitol <=> NADPH + H + L Arabinose in the cytosol_0. L Arabitol NADP 1 oxidoreductase, encoded by fig|1414720.3.peg.3160.
- H2O + 1 tetradec 7 enoyl sn glycerol 3 phosphate => 2 H + Glycerol 3 phosphate + tetradecenoate in the cytosol_0. Lysophospholipase L1 2 acylglycerophosphotidate n C14 1 periplasm, encoded by (fig|1414720.3.peg.943) or (fig|1414720.3.peg.701).
- H2O + 6 Oxo 2 hydroxy 7 4 chlorophenyl 3 8 8 trichloroocta 2E 4E 7E trienoate <=> H + 2 4 Chlorophenyl 3 3 dichloropropenoate + 2 Hydroxy 3 chloropenta 2 4 dienoate in the cytosol_0. R05363, encoded by fig|1414720.3.peg.1732.
- H2O + N Methylhexanamide <=> Methanamine + Hexanoate in the cytosol_0. N Methylhexanamide amidohydrolase, encoded by fig|1414720.3.peg.3366.
- 2 H + 2 O2 => O2 + H2O2 in the cytosol_0. superoxide superoxide oxidoreductase, encoded by fig|1414720.3.peg.637.
- H2O + 5 Fluorodihydrouracil <=> H + 2 Fluoro 3 ureidopropionic acid in the cytosol_0. 5 6 dihydro 5 fluorouracil amidohydrolase, encoded by fig|1414720.3.peg.56.
- H2O + GTP => Formate + H + 7 8 Dihydroneopterin 3 triphosphate in the cytosol_0. GTP 7 8 8 9 dihydrolase, encoded by (fig|1414720.3.peg.977) or (fig|1414720.3.peg.3277).
- H2O + NAD + Aminoacetaldehyde => NADH + Glycine + 2 H in the cytosol_0. aldehyde dehydrogenase aminoacetaldehyde NAD, encoded by fig|1414720.3.peg.2614.
- H2O + NAD + 1 Hydroxy 2 naphthaldehyde <=> NADH + 2 H + 1 Hydroxy 2 naphthoate in the cytosol_0. R05649, encoded by fig|1414720.3.peg.2828.
- 2 Oxo 6 aminocaproate => H2O + H + delta1 Piperideine 2 carboxylate in the cytosol_0. R04175, encoded by unknown gene.
- H2O + CMP => Phosphate + Cytidine in the cytosol_0. Cytidine 5 monophosphate phosphohydrolase, encoded by fig|1414720.3.peg.125.
- GTP + Cytidine <=> GDP + CMP + H in the cytosol_0. GTP cytidine 5 phosphotransferase, encoded by (fig|1414720.3.peg.1362) or (fig|1414720.3.peg.1885).
- ATP + Cytidine <=> ADP + CMP + H in the cytosol_0. ATP cytidine 5 phosphotransferase, encoded by (fig|1414720.3.peg.1362) or (fig|1414720.3.peg.1885).
- UTP + Cytidine <=> UDP + CMP + H in the cytosol_0. UTP cytidine 5 phosphotransferase, encoded by (fig|1414720.3.peg.1362) or (fig|1414720.3.peg.1885).
- H2O + H + Cytidine => NH3 + Uridine in the cytosol_0. Cytidine aminohydrolase, encoded by ((fig|1414720.3.peg.656) or (fig|1414720.3.peg.1108)) or (fig|1414720.3.peg.1268).
- H2O + Ala Leu => L Alanine + L Leucine in the cytosol_0. RXN0 6979c, encoded by ((fig|1414720.3.peg.2359) or (fig|1414720.3.peg.2898)) or (fig|1414720.3.peg.1390) or (fig|1414720.3.peg.2425) or (fig|1414720.3.peg.3253) or (fig|1414720.3.peg.3253).
- H2O + 2 3 Cyclic UMP => H + 3 UMP in the cytosol_0. 2 3 Cyclic UMP 3 nucleotidohydrolase, encoded by fig|1414720.3.peg.2476.
- ATP + L Homoserine <=> ADP + H + O Phospho L homoserine in the cytosol_0. ATP L homoserine O phosphotransferase, encoded by (fig|1414720.3.peg.315) or (fig|1414720.3.peg.2394).
- H2O + O Phospho L homoserine => Phosphate + L Threonine in the cytosol_0. O phospho L homoserine phosphate lyase adding waterL threonine forming, encoded by fig|1414720.3.peg.316.
- H2O + 3 5 Cyclic nucleotide <=> Nucleoside 5 phosphate in the cytosol_0. 3 5 Cyclic nucleotide 5 nucleotidohydrolase, encoded by fig|1414720.3.peg.2187.
- NAD + trans 3 Chloro 2 propene 1 ol <=> NADH + H + 3 Chloroallyl aldehyde in the cytosol_0. trans 3 Chloro 2 propene 1 ol NAD oxidoreductase, encoded by (fig|1414720.3.peg.679) or (fig|1414720.3.peg.2154).
- L 2 Amino 6 oxopimelate => H2O + H + tetrahydrodipicolinate in the cytosol_0. R04336, encoded by unknown gene.
- H + H2CO3 <=> H2O + CO2 in the cytosol_0. carbonate hydro lyase carbon dioxide forming, encoded by (fig|1414720.3.peg.2721) or (fig|1414720.3.peg.253) or (fig|1414720.3.peg.2794).
- NAD + Secondary alcohol <=> NADH + H + Ketone in the cytosol_0. Secondary, encoded by (fig|1414720.3.peg.679) or (fig|1414720.3.peg.2154).
- ATP + CoA + fa12 => PPi + AMP + fa12coa in the cytosol_0. FACOAL170anteiso, encoded by fig|1414720.3.peg.2296.
- NAD + cis 3 Chloro 2 propene 1 ol <=> NADH + H + cis 3 Chloroallyl aldehyde in the cytosol_0. cis 3 chloro 2 propene 1 ol NAD oxidoreductase, encoded by (fig|1414720.3.peg.679) or (fig|1414720.3.peg.2154).
- H2O + 2 Hydroxy 6 oxonona 2 4 diene 1 9 dioate => Succinate + H + Oxopent 4 enoate in the cytosol_0. 2 Hydroxy 6 oxonona 2 4 diene 1 9 dioate succinylhydrolase, encoded by fig|1414720.3.peg.1732.
- H2O + NAD + NH3 <=> NADH + 2 H + Hydroxylamine in the cytosol_0. ammonia NAD oxidoreductase, encoded by (fig|1414720.3.peg.1647) or (fig|1414720.3.peg.423).
- => Protein biosynthesis in the cytosol_0. Protein biosynthesis, encoded by (fig|1414720.3.peg.3217) and (fig|1414720.3.peg.2904) and (fig|1414720.3.peg.2903) and (fig|1414720.3.peg.2908) and (fig|1414720.3.peg.2918) and (fig|1414720.3.peg.1433) and (fig|1414720.3.peg.3046) and (fig|1414720.3.peg.2906) and (fig|1414720.3.peg.2916) and (fig|1414720.3.peg.2917) and (fig|1414720.3.peg.2207) and (fig|1414720.3.peg.2428) and ((fig|1414720.3.peg.928) or (fig|1414720.3.peg.2603)) and ((fig|1414720.3.peg.2678) or (fig|1414720.3.peg.1822)) and (fig|1414720.3.peg.2838) and (fig|1414720.3.peg.2321) and (fig|1414720.3.peg.3192) and (fig|1414720.3.peg.2912) and (fig|1414720.3.peg.2661) and (fig|1414720.3.peg.1187) and (fig|1414720.3.peg.1116) and (fig|1414720.3.peg.2893) and (fig|1414720.3.peg.2837) and unknown gene and ((fig|1414720.3.peg.2264) or (fig|1414720.3.peg.2671)) and (fig|1414720.3.peg.3224) and (fig|1414720.3.peg.2901) and (fig|1414720.3.peg.1328) and (fig|1414720.3.peg.247) and (fig|1414720.3.peg.2885) and (fig|1414720.3.peg.2915) and (fig|1414720.3.peg.1414) and (fig|1414720.3.peg.2884) and (fig|1414720.3.peg.3186) and (fig|1414720.3.peg.1319) and (fig|1414720.3.peg.1680) and (fig|1414720.3.peg.1681) and (fig|1414720.3.peg.1307) and (fig|1414720.3.peg.3346) and (fig|1414720.3.peg.2894) and (fig|1414720.3.peg.2919) and unknown genes and (fig|1414720.3.peg.1431) and (fig|1414720.3.peg.2911) and (fig|1414720.3.peg.2910) and (fig|1414720.3.peg.3077) and (fig|1414720.3.peg.3191) and ((fig|1414720.3.peg.2444) or (fig|1414720.3.peg.2445)) and (fig|1414720.3.peg.2914) and (fig|1414720.3.peg.2909) and (fig|1414720.3.peg.2905) and unknown gene and (fig|1414720.3.peg.2902) and (fig|1414720.3.peg.246) and (fig|1414720.3.peg.1372) and (fig|1414720.3.peg.2590) and unknown gene and (fig|1414720.3.peg.2922) and (fig|1414720.3.peg.3185) and (fig|1414720.3.peg.2907) and (fig|1414720.3.peg.176) and (fig|1414720.3.peg.2920) and (fig|1414720.3.peg.2913) and (fig|1414720.3.peg.1135) and unknown gene and ((fig|1414720.3.peg.2892) or (fig|1414720.3.peg.2601)) and (fig|1414720.3.peg.1436) and (fig|1414720.3.peg.3187) and ((fig|1414720.3.peg.1066) or (fig|1414720.3.peg.1440)) and (fig|1414720.3.peg.2921) and (fig|1414720.3.peg.1179) and (fig|1414720.3.peg.2895) and (fig|1414720.3.peg.3181) and (fig|1414720.3.peg.1298) and (fig|1414720.3.peg.2890) and (fig|1414720.3.peg.2319).
- H2O + NAD + cis 2 Methyl 5 isopropylhexa 2 5 dienal <=> NADH + 2 H + cis 2 Methyl 5 isopropylhexa 2 5 dienoic acid in the cytosol_0. cis 2 Methyl 5 isopropylhexa 2 5 dienal dehydrogenase, encoded by fig|1414720.3.peg.2828.
- NAD + 4 Hydroxy 5 phenyltetrahydro 1 3 oxazin 2 one <=> NADH + H + 5 Phenyl 1 3 oxazinane 2 4 dione in the cytosol_0. 4 hydroxy 5 phenyltetrahydro 1 3 oxazin 2 one NAD oxidoreductase, encoded by (fig|1414720.3.peg.679) or (fig|1414720.3.peg.2154).
- ACTN <=> S Acetoin in the cytosol_0. Acetoin racemase, encoded by fig|1414720.3.peg.1321.
- H2O + NAD + Glyoxalate <=> NADH + 2 H + Oxalate in the cytosol_0. aldehyde dehydrogenase glyoxylate NAD, encoded by fig|1414720.3.peg.2614.
- ATP + CoA + Oxalate <=> PPi + AMP + Oxalyl CoA in the cytosol_0. Oxalate CoA ligase AMP forming, encoded by fig|1414720.3.peg.527.
- 2 H2O2 => 2 H2O + O2 in the cytosol_0. hydrogen peroxide hydrogen peroxide oxidoreductase, encoded by (fig|1414720.3.peg.1020) or (fig|1414720.3.peg.1020).
- ATP + L Fucose <=> ADP + H + L Fucose 1 phosphate in the cytosol_0. ATP 6 deoxy L galactose 1 phosphotransferase, encoded by fig|1414720.3.peg.1636.
- H2O + NAD + Imidazole acetaldehyde => NADH + 2 H + 4 Imidazoleacetate in the cytosol_0. Imidazole acetaldehyde NAD oxidoreductase, encoded by fig|1414720.3.peg.2614.
- ATP + Streptomycin <=> ADP + Streptomycin 6 phosphate in the cytosol_0. ATP streptomycin 6 phosphotransferase, encoded by fig|1414720.3.peg.2705.
- NADH + H + Aldophosphamide <=> NAD + Alcophosphamide in the cytosol_0. alcophosphamide NAD oxidoreductase, encoded by (fig|1414720.3.peg.679) or (fig|1414720.3.peg.2154).
- beta Alanyl CoA <=> NH3 + Acrylyl CoA in the cytosol_0. beta alanyl CoA ammonia lyase acryloyl CoA forming, encoded by fig|1414720.3.peg.1889.
- NAD + 3 Isopropylmalate <=> NADH + H + 2 isopropyl 3 oxosuccinate in the cytosol_0. 3 Isopropylmalate NAD oxidoreductase, encoded by (fig|1414720.3.peg.2585) or (fig|1414720.3.peg.2585).
- H + 2 isopropyl 3 oxosuccinate => CO2 + 4MOP in the cytosol_0. R01652, encoded by fig|1414720.3.peg.2585.
- ATP + 1 2 Diisohexadecanoyl sn glycerol <=> ADP + 1 2 diisohexadecanoyl sn glycerol 3 phosphate in the cytosol_0. isohexadecanoyl Diacylglycerol kinase, encoded by fig|1414720.3.peg.1109.
- H2O + 2 Acyl sn glycero 3 phosphoglycerol tetradec 7 enoyl => H + Glycerophosphoglycerol + tetradecenoate in the cytosol_0. Lysophospholipase L2 2 acylglycerophosphoglycerol n C14 1, encoded by (fig|1414720.3.peg.943) or (fig|1414720.3.peg.701).
- ATP + Inositol 1 3 4 trisphosphate <=> ADP + Inositol 1 3 4 6 tetrakisphosphate in the cytosol_0. ATP 1D myo inositol 1 3 4 trisphosphate 6 phosphotransferase, encoded by fig|1414720.3.peg.3308.
- ATP + Mevalonic acid <=> ADP + H + 5 phosphomevalonate in the cytosol_0. ATP R mevalonate 5 phosphotransferase, encoded by (fig|1414720.3.peg.3205) or (fig|1414720.3.peg.830) or (fig|1414720.3.peg.1611).
- NADH + H + Butanal <=> NAD + n Butanol in the cytosol_0. R03544, encoded by (fig|1414720.3.peg.665) and unknown gene.
- NAD + 2 Naphthylmethanol <=> NADH + H + 2 Naphthaldehyde in the cytosol_0. 2 naphthylmethanol NAD oxidoreductase, encoded by (fig|1414720.3.peg.679) or (fig|1414720.3.peg.2154).
- H2O + NAD + 2 Naphthaldehyde <=> NADH + 2 H + 2 Naphthoic acid in the cytosol_0. R06928, encoded by fig|1414720.3.peg.2828.
- H2O + Arbutin 6P => Quinol + beta D Glucose 6 phosphate in the cytosol_0. Arbutin 6 phosphate glucohydrolase, encoded by ((fig|1414720.3.peg.811) or (fig|1414720.3.peg.1545) or (fig|1414720.3.peg.467) or (fig|1414720.3.peg.1594) or (fig|1414720.3.peg.474) or (fig|1414720.3.peg.789) or (fig|1414720.3.peg.2291)) or ((fig|1414720.3.peg.811) or (fig|1414720.3.peg.1545) or (fig|1414720.3.peg.467) or (fig|1414720.3.peg.1594) or (fig|1414720.3.peg.474) or (fig|1414720.3.peg.789) or (fig|1414720.3.peg.2291)).
- NAD + 1 Alcohol <=> NADH + H + RCHO in the cytosol_0. primary, encoded by (fig|1414720.3.peg.679) or (fig|1414720.3.peg.2154).
- H2O + Phytate <=> Phosphate + H + Inositol 1 2 3 5 6 pentakisphosphate in the cytosol_0. myo inositol hexakisphosphate 4 phosphohydrolase, encoded by (fig|1414720.3.peg.705) or (fig|1414720.3.peg.322).
- UDP glucosamine <=> UDP galactosamine in the cytosol_0. UDPglucosamine 4 epimerase, encoded by fig|1414720.3.peg.3257.
- H2O + 2 Hydroxy 6 ketononatrienedioate => H + Fumarate + Oxopent 4 enoate in the cytosol_0. R06789, encoded by fig|1414720.3.peg.1732.
- 2 3 Dihydroxy 3 methylvalerate => H2O + 3MOP in the cytosol_0. 2 3 Dihydroxy 3 methylpentanoate hydro lyase, encoded by fig|1414720.3.peg.2586.
- H2O + ADPribose => AMP + 2 H + ribose 5 phosphate in the cytosol_0. ADP ribose ribophosphohydrolase, encoded by (fig|1414720.3.peg.265) or (fig|1414720.3.peg.3318).
- H2O + NADP + 5 2 Formylethyl 4 6 dihydroxypicolinate <=> NADPH + 2 H + 5 2 Carboxyethyl 4 6 dihydroxypicolinate in the cytosol_0. R04917, encoded by fig|1414720.3.peg.2828.
- H2O + NAD + 5 2 Formylethyl 4 6 dihydroxypicolinate <=> NADH + 2 H + 5 2 Carboxyethyl 4 6 dihydroxypicolinate in the cytosol_0. R04916, encoded by fig|1414720.3.peg.2828.
- NADH + O2 + H + Terephthalate <=> NAD + Terephthalate 1 2 cis dihydrodiol in the cytosol_0. benzene 1 4 dicarboxylate NADH oxygen oxidoreductase 1 2 hydroxylating, encoded by fig|1414720.3.peg.1642.
- H2O + Salicin 6P => D glucose 6 phosphate + Saligenin in the cytosol_0. 6 phospho beta glucosidase, encoded by (fig|1414720.3.peg.811) or (fig|1414720.3.peg.1545) or (fig|1414720.3.peg.467) or (fig|1414720.3.peg.1594) or (fig|1414720.3.peg.474) or (fig|1414720.3.peg.789) or (fig|1414720.3.peg.2291).
- H2O + phosphoserine => Phosphate + L Serine in the cytosol_0. O phospho L serine phosphohydrolase, encoded by (fig|1414720.3.peg.705) or (fig|1414720.3.peg.322).
- H2O + NAD + R Citronellal <=> NADH + 2 H + Citronellate in the cytosol_0. R08087, encoded by fig|1414720.3.peg.2828.
- H2O + NAD + S Citronellal <=> NADH + 2 H + Citronellate in the cytosol_0. R08096, encoded by fig|1414720.3.peg.2828.
- H2O + H + 5 Methylcytosine => NH3 + Thymine in the cytosol_0. 5 Methylcytosine aminohydrolase, encoded by fig|1414720.3.peg.1198.
- ALCTT <=> 2 Oxo 3 hydroxyisovalerate in the cytosol_0. 2 Acetolactate methylmutase, encoded by fig|1414720.3.peg.2588.
- NADP + 2 3 Dihydroxy isovalerate <=> NADPH + H + 2 Oxo 3 hydroxyisovalerate in the cytosol_0. 2 3 Dihydroxy 3 methylbutanoate NADP oxidoreductase isomerizing, encoded by (fig|1414720.3.peg.2588) or (fig|1414720.3.peg.2588).
- NAD + 3 Mercaptolactate <=> NADH + H + Mercaptopyruvate in the cytosol_0. 3 Mercaptolactate NAD oxidoreductase, encoded by (fig|1414720.3.peg.1786) or (fig|1414720.3.peg.735) or (fig|1414720.3.peg.2532).
- ATP + Phycite <=> ADP + D Erythritol 4 phosphate in the cytosol_0. ATP erythritol 4 phosphotransferase, encoded by fig|1414720.3.peg.2842.
- ATP + L Lyxulose <=> ADP + H + L Xylulose 1 phosphate in the cytosol_0. ATP L xylulose 1 phosphotransferase, encoded by fig|1414720.3.peg.2151.
- H2O + 5 Hydroxyisourate => CO2 + H + R Allantoin in the cytosol_0. R06063, encoded by unknown gene.
- H2O + UppppU => UTP + H + UMP in the cytosol_0. P1 P4 bis5 uridyl tetraphosphate uridylohydrolase, encoded by fig|1414720.3.peg.1117.
- NADH + 2 O2 + 2 NO <=> NAD + H + 2 Nitrate in the cytosol_0. nitric oxide NADPH2 oxygen oxidoreductase, encoded by fig|1414720.3.peg.545.
- NADPH + 2 O2 + 2 NO <=> NADP + H + 2 Nitrate in the cytosol_0. nitric oxide NADPH2 oxygen oxidoreductase, encoded by fig|1414720.3.peg.545.
- ATP + Viomycin <=> ADP + H + O Phosphoviomycin in the cytosol_0. ATP viomycin O phosphotransferase, encoded by fig|1414720.3.peg.1109.
- H2O + Penam <=> H + Penicilloic acid in the cytosol_0. Penicillin hydrolase, encoded by fig|1414720.3.peg.56.
- ATP + CoA + Acetoacetate => PPi + AMP + H + Acetoacetyl CoA in the cytosol_0. Acetoacetate CoA ligase AMP forming, encoded by (fig|1414720.3.peg.2296) and unknown gene.
- H2O + O2 + Cyclohexanamine <=> NH3 + H2O2 + Cyclohexanone in the cytosol_0. Cyclohexylamine oxygen oxidoreductase deaminating, encoded by fig|1414720.3.peg.270.
- ATP + 1 2 Dianteisopentadecanoyl sn glycerol <=> ADP + 1 2 dianteisopentadecanoyl sn glycerol 3 phosphate in the cytosol_0. anteisopentadecanoyl Diacylglycerol kinase, encoded by fig|1414720.3.peg.1109.
- H2O + NAD + Ferulaldehyde <=> NADH + 2 H + Ferulate in the cytosol_0. Coniferyl aldehyde NAD oxidoreductase, encoded by fig|1414720.3.peg.654.
- H2O + NADP + Ferulaldehyde <=> NADPH + 2 H + Ferulate in the cytosol_0. Coniferyl aldehyde NADP oxidoreductase, encoded by fig|1414720.3.peg.654.
- ATP + GTP <=> AMP + 2 H + Guanosine 5 triphosphate 3 diphosphate in the cytosol_0. ATP GTP 3 diphosphotransferase, encoded by (fig|1414720.3.peg.242) or (fig|1414720.3.peg.2669).
- ATP => PPi + H + cAMP in the cytosol_0. ATP diphosphate lyase cyclizing 3 5 cyclic AMP forming, encoded by (fig|1414720.3.peg.3000) or (fig|1414720.3.peg.3000).
- H2O + cAMP <=> AMP + H in the cytosol_0. adenosine 3 5 phosphate 5 nucleotidohydrolase, encoded by fig|1414720.3.peg.2187.
- D Lactate + Ubiquinone 8 => Pyruvate + Ubiquinol 8 in the cytosol_0. DLACTDEHYDROGFAD RXNcmetaexpCPD 9956, encoded by fig|1414720.3.peg.2471.
- NADH + H + Ubiquinone 8 => NAD + Ubiquinol 8 in the cytosol_0. dihydronicotinamide adenine dinucleotide coenzyme Q reductase, encoded by fig|1414720.3.peg.463.
- H2O + 4 Phosphonooxy threonine => Phosphate + 4 Hydroxy L threonine in the cytosol_0. O Phospho 4 hydroxy L threonine phospho lyase adding water, encoded by fig|1414720.3.peg.316.
- H + Pretyrosine => H2O + CO2 + L Phenylalanine in the cytosol_0. L arogenate hydro lyase decarboxylating L phenylalanine forming, encoded by fig|1414720.3.peg.2106.
- H2O + Thiamin => H + Toxopyrimidine + 4 Methyl 5 2 hydroxyethyl thiazole in the cytosol_0. Thiamin hydrolase, encoded by (fig|1414720.3.peg.708) or (fig|1414720.3.peg.3039).
- ATP + Toxopyrimidine <=> ADP + H + 4 Amino 5 phosphomethyl 2 methylpyrimidine in the cytosol_0. ATP 4 amino 5 hydroxymethyl 2 methylpyrimidine 5 phosphotransferase, encoded by fig|1414720.3.peg.706.
- ATP + H + 4 Amino 5 phosphomethyl 2 methylpyrimidine <=> ADP + 4 Amino 2 methyl 5 diphosphomethylpyrimidine in the cytosol_0. ATP 4 amino 2 methyl 5 phosphomethylpyrimidine phosphotransferase, encoded by fig|1414720.3.peg.706.
- O2 + 2 H + CoproporphyrinogenIII <=> 2 H2O + 2 CO2 + ProtoporphyrinogenIX in the cytosol_0. Coproporphyrinogen oxygen oxidoreductasedecarboxylating, encoded by fig|1414720.3.peg.1130.
- H2O + 2 Acyl sn glycero 3 phosphoethanolamine tetradec 7 enoyl => H + Glycerophosphoethanolamine + tetradecenoate in the cytosol_0. Lysophospholipase L2 2 acylglycerophosphoethanolamine n C14 1, encoded by (fig|1414720.3.peg.943) or (fig|1414720.3.peg.701).
- 6 Phospho D galactose <=> D Tagatose 6 phosphate in the cytosol_0. D Galactose 6 phosphate ketol isomerase, encoded by fig|1414720.3.peg.2161.
- H2O + 4 Isopropenyl 2 oxy cyclohexanecarboxyl CoA <=> H + 3 Isopropenylpimelyl CoA in the cytosol_0. R06371, encoded by fig|1414720.3.peg.1732.
- ATP + Protein histidine <=> ADP + H + Protein N pros phosphohistidine in the cytosol_0. ATP protein L histidine Npi phosphotransferase, encoded by (fig|1414720.3.peg.1675) or (fig|1414720.3.peg.1309).
- Z Phenylacetaldehyde oxime <=> H2O + Benzyl cyanide in the cytosol_0. Z phenylacetaldehyde oxime hydro lyase, encoded by fig|1414720.3.peg.2541.
- ATP + CoA + fa1 => PPi + AMP + fa1coa in the cytosol_0. FACOAL140ISO, encoded by fig|1414720.3.peg.2296.
- H2O + CELB => 2 D Glucose in the cytosol_0. cellobiose glucohydrolase, encoded by ((fig|1414720.3.peg.1173) or (fig|1414720.3.peg.1610) or (fig|1414720.3.peg.2083) or (fig|1414720.3.peg.2085)) or (fig|1414720.3.peg.1834).
- NADP + Isocitrate <=> NADPH + H + Oxalosuccinate in the cytosol_0. Isocitrate NADP oxidoreductase, encoded by fig|1414720.3.peg.969.
- H + Oxalosuccinate => CO2 + 2 Oxoglutarate in the cytosol_0. oxalosuccinate carboxy lyase 2 oxoglutarate forming, encoded by fig|1414720.3.peg.969.
- ATP + Pyridoxol <=> ADP + H + Pyridoxine phosphate in the cytosol_0. ATP pyridoxine 5 phosphotransferase, encoded by (fig|1414720.3.peg.2574) or ((fig|1414720.3.peg.315) or (fig|1414720.3.peg.2394)).
- NADP + L Malate => NADPH + CO2 + Pyruvate in the cytosol_0. S Malate NADP oxidoreductaseoxaloacetate decarboxylating, encoded by fig|1414720.3.peg.1441.
- ATP + PM <=> ADP + H + Pyridoxamine phosphate in the cytosol_0. ATP pyridoxal 5 phosphotransferase, encoded by (fig|1414720.3.peg.2574) or ((fig|1414720.3.peg.315) or (fig|1414720.3.peg.2394)).
- H + Benzylpenicilloic acid <=> H2O + Penicillin G in the cytosol_0. R04318, encoded by fig|1414720.3.peg.56.
- H2O + 2 Phosphoglycolate => Phosphate + Glycolate in the cytosol_0. 2 Phosphoglycolate phosphohydrolase, encoded by (fig|1414720.3.peg.2630) or (fig|1414720.3.peg.534).
- H2O + Chitobiose => 2 N Acetyl D glucosamine in the cytosol_0. chitobiose N acetylglucosaminohydrolase, encoded by (fig|1414720.3.peg.1617) or (fig|1414720.3.peg.272).
- H2O + ATP + Selenide <=> Phosphate + AMP + 2 H + Selenophosphate in the cytosol_0. ATP selenide water phosphotransferase, encoded by fig|1414720.3.peg.221.
- NADH + H + Chloral hydrate <=> H2O + NAD + Trichloroethanol in the cytosol_0. trichloroethanol NAD oxidoreductase, encoded by (fig|1414720.3.peg.679) or (fig|1414720.3.peg.2154).
- Retinol + Acyl CoA <=> CoA + H + Retinyl ester in the cytosol_0. Acyl CoA retinol O acyltransferase, encoded by fig|1414720.3.peg.1310.
- H2O + 2 3 Cyclic AMP => H + 3 AMP in the cytosol_0. 2 3 Cyclic AMP 3 nucleotidohydrolase, encoded by fig|1414720.3.peg.2476.
- Phosphate + H + GDP L galactose <=> GDP + L Galactose 1 phosphate in the cytosol_0. R07678, encoded by fig|1414720.3.peg.2799.
- 3 NADPH + 5 H + Nitrite => 2 H2O + 3 NADP + NH3 in the cytosol_0. Nitrite reductase NADPH, encoded by ((fig|1414720.3.peg.505) or (fig|1414720.3.peg.1690)) or ((fig|1414720.3.peg.504) or (fig|1414720.3.peg.1691)).
- H2O + Hydrouracil => H + 3 Ureidopropanoate in the cytosol_0. 5 6 Dihydrouracil amidohydrolase, encoded by fig|1414720.3.peg.56.
- Protein serine <=> Protein D serine in the cytosol_0. Protein L serine epimerase, encoded by fig|1414720.3.peg.3095.
- H2O + 2 3 Cyclic GMP => H + Gp in the cytosol_0. 2 3 Cyclic GMP 3 nucleotidohydrolase, encoded by fig|1414720.3.peg.2476.
- H + 4 Carboxymuconolactone => CO2 + 3 oxoadipate enol lactone in the cytosol_0. 4 Carboxymuconolactone carboxy lyase, encoded by (fig|1414720.3.peg.1768) or (fig|1414720.3.peg.1767).
- H2O + NADP + 4 Aminobutanal => NADPH + 2 H + GABA in the cytosol_0. 4 Aminobutyraldehyde NAD oxidoreductase, encoded by fig|1414720.3.peg.2614.
- ATP + CoA + fa11 => PPi + AMP + fa11coa in the cytosol_0. FACOAL170ISO, encoded by fig|1414720.3.peg.2296.
- 4 Coumaroyl CoA + Delphin <=> CoA + Delphinidin 3 O beta D glucoside 5 O 6 coumaroyl beta D glucoside in the cytosol_0. hydroxycinnamoyl CoA anthocyanidin 3 5 diglucoside 5 O glucoside 6 O hydroxycinnamoyltransferase, encoded by fig|1414720.3.peg.2419.
- D Lysine <=> 2 5 Diaminohexanoate in the cytosol_0. D 2 6 Diaminohexanoic acid 5 6 aminomutase, encoded by fig|1414720.3.peg.649.
- NAD + Retinol <=> NADH + H + Retinal in the cytosol_0. retinol NAD oxidoreductase, encoded by (fig|1414720.3.peg.679) or (fig|1414720.3.peg.2154).
- CMP N acetylneuraminate + alpha N Acetylneuraminyl 2 3 beta D galactosyl R <=> CMP + H + alpha N Acetylneuraminyl 2 8 alpha N acetylneuraminyl 2 3 beta D galactosyl R in the cytosol_0. CMP N acetylneuraminate alpha N acetylneuraminyl 2 3 beta D galactoside alpha 2 8 N acetylneuraminyltransferase, encoded by fig|1414720.3.peg.1271.
- H2O + H + L 2 Lysophosphatidylethanolamine => Glycerophosphoethanolamine + ocdca in the cytosol_0. Lysophospholipase L1 2 acylglycerophosphoethanolamine n C18 0 periplasm, encoded by (fig|1414720.3.peg.943) or (fig|1414720.3.peg.701).
- NAD + 1 Naphthalenemethanol <=> NADH + H + 1 Naphthaldehyde in the cytosol_0. 1 hydroxymethylnaphthalene NAD oxidoreductase, encoded by (fig|1414720.3.peg.679) or (fig|1414720.3.peg.2154).
- H2O + NAD + 1 Naphthaldehyde <=> NADH + 2 H + 1 Naphthoic acid in the cytosol_0. R06918, encoded by fig|1414720.3.peg.2828.
- H2O + NAD + 4 Aminobutanal => NADH + 2 H + GABA in the cytosol_0. 4 aminobutanal NAD 1 oxidoreductase, encoded by (fig|1414720.3.peg.2614) or (fig|1414720.3.peg.2828).
- NAD + 2 Phenyl 1 3 propanediol monocarbamate <=> NADH + H + 3 Carbamoyl 2 phenylpropionaldehyde in the cytosol_0. 2 phenyl 1 3 propanediol monocarbamate NAD oxidoreductase, encoded by (fig|1414720.3.peg.679) or (fig|1414720.3.peg.2154).
- H2O + S Methyl 3 phospho 1 thio D glycerate <=> Phosphate + H + S Methyl 1 thio D glycerate in the cytosol_0. S Methyl 3 phospho 1 thio D glycerate phosphohydrolase, encoded by (fig|1414720.3.peg.2630) or (fig|1414720.3.peg.534).
- D threo Isocitric acid <=> D erythro Isocitric acid in the cytosol_0. 1R 2S 1 Hydroxypropane 1 2 3 tricarboxylate 1 epimerase, encoded by fig|1414720.3.peg.1837.
- ATP + NAD <=> NADP + ADP + H in the cytosol_0. ATP NAD 2 phosphotransferase, encoded by fig|1414720.3.peg.1274.
- 3 Lysolecithin <=> 2 Lysolecithin in the cytosol_0. Lysolecithin 2 3 acylmutase, encoded by (fig|1414720.3.peg.2580) or (fig|1414720.3.peg.2768).
- H2O + NAD + gamma glutamyl gamma butyraldehyde => NADH + 2 H + gamma Glutamyl GABA in the cytosol_0. R07417, encoded by fig|1414720.3.peg.2828.
- ATP + CoA + fa3 => PPi + AMP + fa3coa in the cytosol_0. FACOAL150ISO, encoded by fig|1414720.3.peg.2296.
- NADPH + H + N2 Acetyl L aminoadipyl delta phosphate => NADP + Phosphate + N2 Acetyl L aminoadipate semialdehyde in the cytosol_0. RXN 5183c, encoded by fig|1414720.3.peg.2828.
- H2O + Stachyose => Galactose + Melitose in the cytosol_0. R03634, encoded by (fig|1414720.3.peg.702) or (fig|1414720.3.peg.1609) or (fig|1414720.3.peg.1849) or (fig|1414720.3.peg.1626) or (fig|1414720.3.peg.456).
- H2O + Melitose => Sucrose + Galactose in the cytosol_0. Raffinose galactohydrolase, encoded by (fig|1414720.3.peg.702) or (fig|1414720.3.peg.1609) or (fig|1414720.3.peg.1849) or (fig|1414720.3.peg.1626) or (fig|1414720.3.peg.456).
- H2O + Melitose => D Fructose + Melibiose in the cytosol_0. Raffinose fructohydrolase, encoded by (fig|1414720.3.peg.3215) or (fig|1414720.3.peg.899) or (fig|1414720.3.peg.831).
- H2O + 2 6 Dihydroxypseudooxynicotine <=> H + 2 6 Dihydroxypyridine + 4 Methylaminobutyrate in the cytosol_0. 2 6 dihydroxypseudooxynicotinehydrolase, encoded by fig|1414720.3.peg.1732.
- H2O + NAD + 4 Hydroxymethylsalicylaldehyde <=> NADH + 2 H + 4 Hydroxymethylsalicylate in the cytosol_0. R06935, encoded by fig|1414720.3.peg.2828.
- H2O + DKDI => H + 5 Deoxy glucuronic acid in the cytosol_0. 3D 3 54 Trihydroxycyclohexane 1 2 dione acylhydrolase decyclizing, encoded by fig|1414720.3.peg.1732.
- H2O + 2 tetradec 7 enoyl sn glycerol 3 phosphate => 2 H + Glycerol 3 phosphate + tetradecenoate in the cytosol_0. Lysophospholipase L2 2 acylglycerophosphotidate n C14 1, encoded by (fig|1414720.3.peg.943) or (fig|1414720.3.peg.701).
- H2O + Biuret <=> NH3 + Allophanate in the cytosol_0. biuret amidohydrolase, encoded by (fig|1414720.3.peg.2362) or (fig|1414720.3.peg.1329) or (fig|1414720.3.peg.1798).
- 3 H + Precorrin 8 <=> Hydrogenobyrinate in the cytosol_0. Precorrin 8X 11 12 methylmutase, encoded by fig|1414720.3.peg.191.
- Pseudotropine + Acyl CoA <=> CoA + H + O Acylpseudotropine in the cytosol_0. acyl CoA pseudotropine O acyltransferase, encoded by fig|1414720.3.peg.3247.
- ATP + 1 2 Diacyl sn glycerol didodecanoyl <=> ADP + 1 2 didodecanoyl sn glycerol 3 phosphate in the cytosol_0. diacylglycerol kinase n C12 0, encoded by fig|1414720.3.peg.1109.
- Caffeoyl CoA + Pelargonin <=> CoA + Pelargonidin 3 glucoside 5 caffeoylglucoside in the cytosol_0. hydroxycinnamoyl CoA anthocyanidin 3 5 diglucoside 5 O glucoside 6 O hydroxycinnamoyltransferase, encoded by fig|1414720.3.peg.2419.
- L Rhamnose <=> L Rhamnulose in the cytosol_0. L Rhamnose ketol isomerase, encoded by (fig|1414720.3.peg.2152) or (fig|1414720.3.peg.2152).
- ATP + L Rhamnulose <=> ADP + H + L Rhamnulose 1 phosphate in the cytosol_0. ATP L rhamnulose 1 phosphotransferase, encoded by fig|1414720.3.peg.2151.
- H2O + Acrylamide => NH3 + Acrylate in the cytosol_0. R05551, encoded by fig|1414720.3.peg.2361.
- H2O + H + 5 Deoxy 5 fluorocytidine <=> NH3 + Doxifluridine in the cytosol_0. 5 deoxy 5 fluorocytidine aminohydrolase, encoded by fig|1414720.3.peg.1268.
- 2 H2O + 6 Ketoxycyclohex 1 ene 1 carboxyl CoA <=> H + 3 Hydroxypimelyl CoA in the cytosol_0. R05594, encoded by fig|1414720.3.peg.1732.
- H2O + 5 Hydroxyisourate => H + 5 Hydroxy 2 oxo 4 ureido 2 5 dihydro 1H imidazole 5 carboxylate in the cytosol_0. 5 hydroxyisourate amidohydrolase, encoded by fig|1414720.3.peg.59.
- 5 Hydroxy 2 oxo 4 ureido 2 5 dihydro 1H imidazole 5 carboxylate => CO2 + R Allantoin in the cytosol_0. R06605, encoded by unknown gene.
- H2O + cellobiose 6 phoshate => D Glucose + D glucose 6 phosphate in the cytosol_0. 6 phospho beta D glucosyl 1 4 D glucose 6 phosphoglucohydrolase, encoded by ((fig|1414720.3.peg.811) or (fig|1414720.3.peg.1545) or (fig|1414720.3.peg.467) or (fig|1414720.3.peg.1594) or (fig|1414720.3.peg.474) or (fig|1414720.3.peg.789) or (fig|1414720.3.peg.2291)) or ((fig|1414720.3.peg.811) or (fig|1414720.3.peg.1545) or (fig|1414720.3.peg.467) or (fig|1414720.3.peg.1594) or (fig|1414720.3.peg.474) or (fig|1414720.3.peg.789) or (fig|1414720.3.peg.2291)).
- Succinyl CoA + L Homoserine => CoA + O Succinyl L homoserine in the cytosol_0. Succinyl CoA L homoserine O succinyltransferase, encoded by fig|1414720.3.peg.3276.
- 4 Coumaroyl CoA + Cyanin <=> CoA + Cyanidin 3 O beta D glucoside 5 O 6 coumaroyl beta D glucoside in the cytosol_0. hydroxycinnamoyl CoA anthocyanidin 3 5 diglucoside 5 O glucoside 6 O hydroxycinnamoyltransferase, encoded by fig|1414720.3.peg.2419.
- H2O + 5 Hydroxyisourate => CO2 + H + Allantoin in the cytosol_0. R06064, encoded by unknown gene.
- H2O + 4 Nitrophenyl phosphate => Phosphate + PNP in the cytosol_0. 4 Nitrophenyl phosphate phosphohydrolase, encoded by fig|1414720.3.peg.2792.
- H2O + Acetamide => NH3 + Acetate in the cytosol_0. Acetamide amidohydrolase, encoded by fig|1414720.3.peg.2361.
- H2O + Dihydrothymine => H + 3 Ureidoisobutyrate in the cytosol_0. 5 6 Dihydrothymine amidohydrolase, encoded by fig|1414720.3.peg.56.
- H2O + GTP => Formamidopyrimidine nucleoside triphosphate in the cytosol_0. GTP 8 9 hydrolase, encoded by (fig|1414720.3.peg.977) or (fig|1414720.3.peg.3277).
- H2O + Indole 3 acetamide => NH3 + Indoleacetate in the cytosol_0. Indole 3 acetamide amidohydrolase, encoded by fig|1414720.3.peg.2361.
- NAD + 3 4 Dihydroxyphenylethyleneglycol <=> NADH + H + 3 4 Dihydroxymandelaldehyde in the cytosol_0. 3 4 dihydroxyphenylethyleneglycol NAD oxidoreductase, encoded by (fig|1414720.3.peg.679) or (fig|1414720.3.peg.2154).
- D mannose 6 phosphate <=> D Mannose1 phosphate in the cytosol_0. D mannose 6 phosphate 1 6 phosphomutase, encoded by fig|1414720.3.peg.191.
- GTP + D Mannose1 phosphate <=> PPi + GDP mannose in the cytosol_0. GTP alpha D mannose 1 phosphate guanylyltransferase, encoded by (fig|1414720.3.peg.3434) or (fig|1414720.3.peg.3434).
- ATP + 1 2 Diisotetradecanoyl sn glycerol <=> ADP + 1 2 diisotetradecanoyl sn glycerol 3 phosphate in the cytosol_0. isotetradecanoyl Diacylglycerol kinase, encoded by fig|1414720.3.peg.1109.
- NADPH + H + ALCTT <=> NADP + 2 3 Dihydroxy isovalerate in the cytosol_0. 2 3 Dihydroxy 3 methylbutanoate NADP oxidoreductase isomerizing, encoded by (fig|1414720.3.peg.2588) or (fig|1414720.3.peg.2588).
- 2 3 Dihydroxy isovalerate => H2O + 3 Methyl 2 oxobutanoate in the cytosol_0. 2 3 Dihydroxy 3 methylbutanoate hydro lyase, encoded by fig|1414720.3.peg.2586.
- ATP + 1 2 Diacyl sn glycerol ditetradecanoyl <=> ADP + 1 2 ditetradecanoyl sn glycerol 3 phosphate in the cytosol_0. diacylglycerol kinase n C14 0, encoded by fig|1414720.3.peg.1109.
- ATP + Butyrate <=> ADP + Butanoylphosphate in the cytosol_0. ATP butanoate 1 phosphotransferase, encoded by fig|1414720.3.peg.3246.
- ATP + 1 2 Diacyl sn glycerol dihexadec 9 enoyl <=> ADP + 1 2 dihexadec 9 enoyl sn glycerol 3 phosphate in the cytosol_0. diacylglycerol kinase n C16 1, encoded by fig|1414720.3.peg.1109.
- D Arabinonate <=> H2O + 2 Dehydro 3 deoxy D xylonate in the cytosol_0. D Arabinonate hydro lyase, encoded by fig|1414720.3.peg.480.
- H2O + Manninotriose => Galactose + Melibiose in the cytosol_0. R05549, encoded by (fig|1414720.3.peg.702) or (fig|1414720.3.peg.1609) or (fig|1414720.3.peg.1849) or (fig|1414720.3.peg.1626) or (fig|1414720.3.peg.456).